Folate metabolism in Salmonella enterica subsp enterica serovar Agona str 54 O 08
Subsystem of AGORA2 Salmonella enterica subsp enterica serovar Agona str 54 O 08, a genome-scale metabolic model of Salmonella enterica subsp enterica serovar Agona str 54 O 08, version 2.01. It holds 28 reactions and 29 genes.

1. 4-amino-4-deoxychorismate synthase (ADCS), EC 2.6.1.85
   chorismate + L-glutamine -> 4-amino-4-deoxychorismate + L-glutamate  (cytosol)
   Genes: 1265626.3.1972_22.peg or 1265626.3.3523_21.peg

2. 4-aminobenzoate synthase (ADCL), EC 4.1.3.38
   4-amino-4-deoxychorismate -> 4-Aminobenzoate + H+ + Pyruvate  (cytosol)
   Genes: 1265626.3.3151.peg

3. dihydropteroate synthase (DHPS), EC 2.5.1.15
   2-Amino-4-hydroxy-6-hydroxymethyl-7,8-dihydropteridine + 4-Aminobenzoate -> Dihydropteroate + H2O  (cytosol)
   Genes: (SA54_RS14190 or WP_000764711.1) or WP_000445179.1

4. dihydrofolate synthase (DHFS), EC 6.3.2.12
   ATP + Dihydropteroate + L-glutamate -> ADP + 7,8-Dihydrofolate + H+ + phosphate  (cytosol)
   Genes: 1265626.3.595_11_19.peg

5. dihydrofolate reductase (DHFOR2), EC 1.5.1.3
   7,8-Dihydrofolate + NADP+ <-> Folate + NADPH  (cytosol)
   Genes: SA54_RS11400 or WP_000624379.1

6. Dihydrofolate Reductase (DHFR), EC 1.5.1.3
   7,8-Dihydrofolate + H+ + NADPH <-> NADP+ + 5,6,7,8-Tetrahydrofolate  (cytosol)
   Genes: 1265626.3.1033_12.peg

7. 5-Formyltetrahydrofolate:L-glutamate N-formiminotransferase (5MTHFGLUNFT)
   5-formyltetrahydrofolate(2-) + L-glutamate <-> H+ + N-Formyl-L-glutamate + 5,6,7,8-Tetrahydrofolate  (cytosol)
   Genes: SA54_RS27620 or WP_001285165.1

8. TetrahydrofolateL-glutamate gamma-ligase (ADP-forming) (FPGS_tm), EC 6.3.2.17
   ATP + L-glutamate + 5,6,7,8-Tetrahydrofolate -> ADP + H+ + phosphate + Tetrahydrofolyl-[Glu](2)  (cytosol)
   Genes: 1265626.3.595_11_19.peg

9. Glutamate formiminotransferase (EC 2.1.2.5) @ Glutamate formyltransferase (GLUFORT)
   5-Formiminotetrahydrofolate + L-glutamate <-> N-Formimidoyl-L-glutamate + H+ + 5,6,7,8-Tetrahydrofolate  (cytosol)
   Genes: WP_001285165.1 or SA54_RS27620

10. Glycine Cleavage System (GLYCL), EC 2.1.2.10
   Glycine + NAD+ + 5,6,7,8-Tetrahydrofolate -> CO2 + 5,10-Methylenetetrahydrofolate + NADH + Ammonium  (cytosol)
   Genes: WP_000972961.1 or (SA54_RS14885 or WP_001028589.1)

11. methylenetetrahydrofolate reductase NADPH2 (METFR), EC 1.5.1.20
   5-Methyltetrahydrofolate + NADP+ <-> 2 H+ + 5,10-Methylenetetrahydrofolate + NADPH  (cytosol)
   Genes: WP_000007508.1 or SA54_RS23435

12. Methylenetetrahydrofolate Dehydrogenase (NADP) (MTHFD), EC 1.5.1.5
   5,10-Methylenetetrahydrofolate + NADP+ <-> 5,10-Methenyltetrahydrofolate + NADPH  (cytosol)
   Genes: SA54_RS10640 and SA54_RS10640

13. aminomethyltransferase (FOMETR)
   5-formyltetrahydrofolate(2-) + H+ <-> H2O + 5,10-Methenyltetrahydrofolate  (cytosol)
   Genes: WP_001028589.1 or SA54_RS14885

14. Methenyltetrahydrofolate Cyclohydrolase (MTHFC), EC 3.5.4.9
   H2O + 5,10-Methenyltetrahydrofolate <-> 10-Formyltetrahydrofolate + H+  (cytosol)
   Genes: SA54_RS10640 and SA54_RS10640

15. Folylpolyglutamate Synthetase (10Fthf) (FPGS7), EC 6.3.2.17
   10-Formyltetrahydrofolate + ATP + 4 L-glutamate -> 10-formyltetrahydrofolate-[Glu](5) + ADP + 3 H2O + H+ + phosphate  (cytosol)
   Genes: SA54_RS09375 and SA54_RS09375

16. formyltetrahydrofolate deformylase (FTHFD), EC 3.5.1.10
   10-Formyltetrahydrofolate + H2O -> Formate + H+ + 5,6,7,8-Tetrahydrofolate  (cytosol)
   Genes: WP_001191152.1 or SA54_RS18095

17. rxn03005 (THFHL)
   N2-Formyl-N1-(5-phospho-D-ribosyl)glycinamide + 2 H+ + 5,6,7,8-Tetrahydrofolate <-> N1-(5-Phospho-D-ribosyl)glycinamide + H2O + 5,10-Methenyltetrahydrofolate  (cytosol)
   Genes: WP_001028589.1 or SA54_RS14885

18. dihydropteroate synthase (FOLD3), EC 2.5.1.15
   2-Amino-4-hydroxy-6-hydroxymethyl-7,8-dihydropteridine diphosphate + 4-Aminobenzoate -> Dihydropteroate + Diphosphate  (cytosol)
   Genes: 1265626.3.1645.peg

19. Meso-diaminopimelate D-dehydrogenase (DAPMDH), EC 1.4.1.16
   meso-2,6-Diaminoheptanedioate + H2O + NADP+ <-> H+ + L-2-Amino-6-oxopimelate + NADPH + Ammonium  (cytosol)
   Genes: 1265626.3.213.peg

20. Dihydroneopterin triphosphate pyrophosphatase (DNTPPA), EC 3.6.1.-
   7,8-dihydroneopterin 3-triphosphate(4-) + H2O -> Dihydroneopterin monophosphate + H+ + Diphosphate  (cytosol)

21. Dihydroneopterin monophosphate dephosphorylase (DNMPPA), EC 3.6.1.-
   Dihydroneopterin monophosphate + H2O -> Dihydroneopterin + phosphate  (cytosol)

22. dihydroneopterin aldolase (DHNPA), EC 4.1.2.25
   Dihydroneopterin -> 2-Amino-4-hydroxy-6-hydroxymethyl-7,8-dihydropteridine + glycolaldehyde  (cytosol)
   Genes: 1265626.3.1558_7.peg

23. 2-amino-4-hydroxy-6-hydroxymethyldihydropteridine diphosphokinase (HPPK), EC 2.7.6.3
   2-Amino-4-hydroxy-6-hydroxymethyl-7,8-dihydropteridine + ATP -> 2-Amino-4-hydroxy-6-hydroxymethyl-7,8-dihydropteridine diphosphate + AMP + H+  (cytosol)
   Genes: 1265626.3.4079.peg

24. 5-Formethyltetrahydrofolate Cyclo-Ligase (FTHFCL), EC 6.3.3.2
   5-formyltetrahydrofolate(2-) + ATP -> ADP + 5,10-Methenyltetrahydrofolate + phosphate  (cytosol)
   Genes: (SA54_RS07445 or WP_006493293.1) or WP_001263741.1

25. GTP 7, 8-8, 9-Dihydrolase (r0120), EC 3.5.4.16
   GTP + H2O -> Formamidopyrimidine nucleoside triphosphate  (cytosol)
   Genes: SA54_RS21435

26. Formamidopyrimidine Nucleoside Triphosphate 7, 8-8, 9-Dihydrolase (r0775), EC 3.5.4.16
   Formamidopyrimidine nucleoside triphosphate + H2O -> 2,5-Diaminopyrimidine nucleoside triphosphate + Formate + H+  (cytosol)
   Genes: SA54_RS21435

27. GTP 7, 8-8, 9-Dihydrolase (r0777), EC 3.5.4.16
   2,5-Diaminopyrimidine nucleoside triphosphate -> 2,5-Diamino-6-(5-triphosphoryl-3,4-trihydroxy-2-oxopentyl)- amino-4-oxopyrimidine  (cytosol)
   Genes: SA54_RS21435

28. 2-Amino-4-Hydroxy-6- (Erythro-1, 2, 3-Trihydroxypropyl) Dihydropteridine Triphosphate 7, 8-8, 9-Dihydrolase (r0708), EC 3.5.4.16
   7,8-dihydroneopterin 3-triphosphate(4-) + H2O -> 2,5-Diamino-6-(5-triphosphoryl-3,4-trihydroxy-2-oxopentyl)- amino-4-oxopyrimidine  (cytosol)
   Genes: SA54_RS21435

Genes: SA54_RS27620, WP_001285165.1, 1265626.3.3151.peg, 1265626.3.1972_22.peg, 1265626.3.3523_21.peg, 1265626.3.213.peg, SA54_RS11400, WP_000624379.1, 1265626.3.1033_12.peg, 1265626.3.595_11_19.peg, 1265626.3.1558_7.peg, SA54_RS14190, WP_000764711.1, WP_000445179.1, 1265626.3.1645.peg, WP_001028589.1, SA54_RS14885, SA54_RS09375, SA54_RS07445, WP_006493293.1, WP_001263741.1, WP_001191152.1, SA54_RS18095, WP_000972961.1, 1265626.3.4079.peg, WP_000007508.1, SA54_RS23435, SA54_RS10640, SA54_RS21435